Starch and sucrose metabolism in Corynebacterium casei UCMA 3821
Subsystem of AGORA2 Corynebacterium casei UCMA 3821, a genome-scale metabolic model of Corynebacterium casei UCMA 3821, version 2.01. It holds 8 reactions and 5 genes.

reaction | equation | compartment | EC | gene rule | PMID
glycogen phosphorylase | Glycogen + phosphate -> D-Glucose 1-phosphate | cytosol | - | CCAS_RS02315 | -
alpha,alpha-trehalose-phosphate synthase (UDP-forming) | D-Glucose 6-phosphate + UDPglucose -> H+ + alpha,alpha-Trehalose 6-phosphate + UDP | cytosol | 2.4.1.15 | CCAS_RS08070 | -
trehalose-phosphatase | H2O + alpha,alpha-Trehalose 6-phosphate -> phosphate + Trehalose | cytosol | 3.1.3.12 | CCAS_RS08060 | -
maltose trehalose isomerase | Trehalose <-> Maltose | cytosol | 5.4.99.16 | CCAS_RS01315 | -
Amylomaltase (maltotriose) | Maltose + maltotriose -> D-glucose + Maltotetraose | cytosol | 2.4.1.25 | CCAS_RS06040 | -
Amylomaltase (maltotetraose) | Maltose + Maltotetraose -> D-glucose + maltopentaose | cytosol | 2.4.1.25 | CCAS_RS06040 | -
Amylomaltase (maltopentaose) | Maltose + maltopentaose -> D-glucose + Maltohexaose | cytosol | 2.4.1.25 | CCAS_RS06040 | -
Amylomaltase (maltohexaose) | Maltose + Maltohexaose -> D-glucose + maltoheptaose | cytosol | 2.4.1.25 | CCAS_RS06040 | -

Genes: CCAS_RS06040, CCAS_RS02315, CCAS_RS01315, CCAS_RS08060, CCAS_RS08070